1207470.4 (emmamglass/PATHGENN): Nicotinate and nicotinamide metabolism
Organism: Streptococcus pyogenes M1 476
13 reactions and 16 genes.
The model file names no subsystems; reactions are grouped by the subsystem or pathway that their identifiers have in BiGG, VMH, KEGG or MetaCyc, so a group may be only a fragment of its pathway.
The model names genes by KEGG entries, such as spy:SPy_1126. These are probably homologs, not this organism's own genes.

1. Rxnbwi-19.X (rxn38696_c), EC 2.7.1.23
   ATP + NAD ⇌ ADP + NADP + H+  (cytosol)
   Genes: spy:SPy_1126

2. Nadase (rxn20263_c), EC 3.2.2.5, 3.2.2.6
   H2O + NAD → H+ + Nicotinamide + ADPribose  (cytosol)
   Genes: spya:A20_0190

3. N-Ribosylnicotinamide:orthophosphate ribosyltransferase (rxn01646_c), EC 2.4.2.1
   N-Ribosylnicotinamide + Phosphate ⇌ Nicotinamide + H+ + Ribose 1-phosphate  (cytosol)
   Genes: spy:SPy_0894 or spy:SPy_0892

4. Nicotinamidase (rxn38280_c), EC 3.5.1.19, 3.5.1.4
   H2O + Nicotinamide ⇌ NH3 + Niacin  (cytosol)
   Genes: ast:Asulf_01056

5. Nicotinate Phosphoribosyltransferase (rxn31946_c), EC 2.4.2.11
   Nicotinate ribonucleotide + PPi ⇌ Niacin + PRPP  (cytosol)
   Genes: aaxa:NCTC10138_01451 or spy:SPy_1653

6. Nicotinate D-ribonucleoside:orthophosphate ribosyltransferase (rxn01647_c), EC 2.4.2.1
   Nicotinate D-ribonucleoside + Phosphate ⇌ H+ + Niacin + Ribose 1-phosphate  (cytosol)
   Genes: spy:SPy_0894 or spy:SPy_0892

7. Atp:Nicotinamide-Nucleotide Adenylyltransferase, Nucleus (rxn35311_c), EC 2.7.7.1, 2.7.7.18
   Nicotinamide ribonucleotide + ATP ⇌ NAD + PPi  (cytosol)
   Genes: mul:MUL_3692 or lbw:C3V36_10360 or smf:Smon_0517 or sdq:SDSE167_0403

8. Atp:Nicotinamide-Nucleotide Adenylyltransferase, Nucleus (rxn35310_c), EC 2.7.7.1, 2.7.7.18
   ATP + Nicotinate ribonucleotide → Deamido-NAD + PPi  (cytosol)
   Genes: mul:MUL_3692 or lbw:C3V36_10360 or smf:Smon_0517 or sdq:SDSE167_0403

9. Nad(+) Synthetase (rxn32216_c), EC 6.3.1.5, 6.3.5.1
   ATP + NH3 + Deamido-NAD → NAD + PPi + AMP + 2 H+  (cytosol)
   Genes: spy:SPy_1652

10. Nicotinamide-D-ribonucleotide amidohydrolase (rxn01669_c), EC 3.5.1.42
   H2O + Nicotinamide ribonucleotide ⇌ NH3 + Nicotinate ribonucleotide  (cytosol)
   Genes: spy:SPy_2117

11. Nicotinate D-ribonucleotide phosphohydrolase (rxn02400_c), EC 3.1.3.5
   H2O + Nicotinate ribonucleotide → Phosphate + Nicotinate D-ribonucleoside  (cytosol)
   Genes: spy:SPy_0872 or bih:BIP78_1623 or paee:R70331_06225

12. Nicotinamide ribonucleotide phosphohydrolase (rxn30860_c), EC 3.1.3.5
   H2O + Nicotinamide ribonucleotide ⇌ Phosphate + N-Ribosylnicotinamide  (cytosol)
   Genes: spy:SPy_0872 or bih:BIP78_1623 or paee:R70331_06225

13. ATP:N-ribosylnicotinamide 5'-phosphotransferase (rxn01671_c), EC 2.7.1.22
   ATP + N-Ribosylnicotinamide ⇌ ADP + H+ + Nicotinamide ribonucleotide  (cytosol)
   Genes: smf:Smon_0517

Genes: spy:SPy_1126, aaxa:NCTC10138_01451, spy:SPy_1653, mul:MUL_3692, lbw:C3V36_10360, smf:Smon_0517, sdq:SDSE167_0403, spy:SPy_0894, spy:SPy_0892, spya:A20_0190, spy:SPy_2117, spy:SPy_0872, bih:BIP78_1623, paee:R70331_06225, ast:Asulf_01056, spy:SPy_1652